AGORA2 Helicobacter pylori NQ4228: Ubiquinone and other terpenoid-quinone biosynthesis
Organism: Helicobacter pylori NQ4228
19 reactions and 8 genes.
Reactions are grouped by the subsystem they have in other AGORA2 strains.

1. S-adenosylmethione:2-demthylmenaquinone methyltransferase (menaquinone 8) (AMMQT8r)
   2-Demethylmenaquinone 8 + S-Adenosyl-L-methionine <-> S-Adenosyl-L-homocysteine + H+ + Menaquinone 8  (cytoplasm)
   Genes: 992025.3.86.peg

2. Chorismate dehydratase (CHDHR)
   chorismate -> 3-[(1-Carboxyvinyl)oxy]benzoate + H2O  (cytoplasm)
   Genes: 992025.3.1233.peg

3. Aminodeoxyfutalosine synthase (ADXFTSNT)
   3-[(1-Carboxyvinyl)oxy]benzoate + S-Adenosyl-L-methionine + H2O -> 6-Amino-6-deoxyfutalosine + Bicarbonate + L-methionine  (cytoplasm)
   Genes: 992025.3.1103.peg

4. Aminodeoxyfutalosine deaminase (ADXFTDA)
   6-Amino-6-deoxyfutalosine + H2O -> Futalosinate + Ammonium  (cytoplasm)
   Genes: 992025.3.309.peg

5. Futalosine hydrolase (FTHD)
   Futalosinate + H2O -> Dehypoxanthine futalosinate + Hypoxanthine  (cytoplasm)
   Genes: 992025.3.309.peg

6. Dehypoxanthine futalosine:S-adenosyl-L-methionine oxidoreductase (cyclizing) (DXFTOR)
   S-Adenosyl-L-methionine + Dehypoxanthine futalosinate -> Cyclic dehypoxanthine futalosine + 5-Deoxyadenosine + H+ + L-methionine  (cytoplasm)
   Genes: 992025.3.1105.peg

7. 1,4-dihydroxy-6-naphthoate synthase (predicted reaction) (DH6NPHS)
   Cyclic dehypoxanthine futalosine -> 1,4-dihydroxy-6-naphthoate + D-Glyceraldehyde  (cytoplasm)
   Genes: 992025.3.379.peg

8. 1,4-dihydroxy-6-naphthoate octaprenyltransferase (predicted reaction) (DH6NAOT4)
   1,4-dihydroxy-6-naphthoate + H+ + all-trans-Octaprenyl diphosphate -> 2-Demethylmenaquinol 8 + CO2 + Diphosphate  (cytoplasm)
   Genes: 992025.3.754.peg or 992025.3.1612.peg

9. S-adenosylmethione:2-demthylmenaquinole methyltransferase (menaquinone 8) (AMMQLT8), EC 2.1.1.163
   2-Demethylmenaquinol 8 + S-Adenosyl-L-methionine -> S-Adenosyl-L-homocysteine + H+ + Menaquinol 8  (cytoplasm)

10. Aminodeoxyfutalosine nucleosidase (ADXFTNS)
   6-Amino-6-deoxyfutalosine + H2O -> Adenine + Dehypoxanthine futalosinate + H+  (cytoplasm)
   Genes: 992025.3.309.peg

11. Chorismate pyruvate lyase (CHRPL), EC 4.1.3.40
   chorismate -> 4-hydroxybenzoate + Pyruvate  (cytoplasm)

12. Hydroxybenzoate octaprenyltransferase (HBZOPT), EC 2.5.1.39
   4-hydroxybenzoate + all-trans-Octaprenyl diphosphate -> 3-Octaprenyl-4-hydroxybenzoate + Diphosphate  (cytoplasm)

13. Octaprenyl-hydroxybenzoate decarboxylase (OPHBDC), EC 4.1.1.-
   3-Octaprenyl-4-hydroxybenzoate + H+ -> 2-Octaprenylphenol + CO2  (cytoplasm)

14. 2-Octaprenylphenol hydroxylase (anaerobic) (OPHHX3)
   2-Octaprenylphenol + 2 ATP + 3 H2O + NAD+ -> 2-Octaprenyl-6-hydroxyphenol + 2 ADP + 3 H+ + NADH + 2 phosphate  (cytoplasm)

15. 2-octaprenyl-6-hydroxyphenol methylase (OHPHM), EC 2.1.1.222, 2.1.1.64
   2-Octaprenyl-6-hydroxyphenol + S-Adenosyl-L-methionine -> 2-Octaprenyl-6-methoxyphenol + S-Adenosyl-L-homocysteine + H+  (cytoplasm)

16. 2-octaprenyl-6-methoxyphenol hydroxylase (anaerobic) (OMPHHX3), EC 1.14.13.-
   2-Octaprenyl-6-methoxyphenol + 2 ATP + 3 H2O + NAD+ -> 2-Octaprenyl-6-methoxy-1,4-benzoquinol + 2 ADP + 3 H+ + NADH + 2 phosphate  (cytoplasm)

17. 2-Octaprenyl-6-methoxy-benzoquinol methylase (OMBZLM), EC 2.1.1.201
   2-Octaprenyl-6-methoxy-1,4-benzoquinol + S-Adenosyl-L-methionine -> 2-Octaprenyl-3-methyl-6-methoxy- 1,4-benzoquinol + S-Adenosyl-L-homocysteine + H+  (cytoplasm)

18. 2-Octaprenyl-3-methyl-6-methoxy-1,4-benzoquinol hydroxylase (anaerobic) (OMMBLHX3), EC 1.14.13.-
   2-Octaprenyl-3-methyl-6-methoxy- 1,4-benzoquinol + 2 ATP + 3 H2O + NAD+ -> 2-Octaprenyl-3-methyl-5-hydroxy-6-methoxy-1,4-benzoquinol + 2 ADP + 3 H+ + NADH + 2 phosphate  (cytoplasm)

19. 3-Dimethylubiquinonol 3-methyltransferase (DMQMT), EC 2.1.1.64
   2-Octaprenyl-3-methyl-5-hydroxy-6-methoxy-1,4-benzoquinol + S-Adenosyl-L-methionine -> S-Adenosyl-L-homocysteine + H+ + Ubiquinol-8  (cytoplasm)

Genes: 992025.3.309.peg, 992025.3.1103.peg, 992025.3.86.peg, 992025.3.1233.peg, 992025.3.754.peg, 992025.3.1612.peg, 992025.3.379.peg, 992025.3.1105.peg